Galactose metabolism in Escherichia coli CFT073
Subsystem of AGORA2 Escherichia coli CFT073, a genome-scale metabolic model of Escherichia coli CFT073, version 2.01. It holds 15 reactions and 23 genes.

1. galactose-6-phosphate isomerase (GAL6PI), EC 5.3.1.26
   6-Phospho-D-galactose <-> D-Tagatose 6-phosphate  (cytosol)
   Genes: C_RS00345 or WP_000151731.1

2. Galactitol-1-phosphate dehydrogenase (GLTPD), EC 1.1.1.251
   Galactitol 1-phosphate + NAD+ <-> H+ + NADH + D-Tagatose 6-phosphate  (cytosol)
   Genes: (WP_000844230.1 or C_RS12410) or (C_RS12410 or WP_000844230.1)

3. galactonate dehydratase (GALCTND), EC 4.2.1.6
   D-Galactonate -> 2-Dehydro-3-deoxy-D-galactonate + H2O  (cytosol)
   Genes: C_RS21755 or C_RS21755

4. 2-dehydro-3-deoxygalactonokinase (DDGALK), EC 2.7.1.58
   2-Dehydro-3-deoxy-D-galactonate + ATP -> 2-Dehydro-3-deoxy-D-galactonate 6-phosphate + ADP + H+  (cytosol)
   Genes: C_RS22570 or C_RS21765

5. 2-dehydro-3-deoxy-6-phosphogalactonate aldolase (DDPGALA), EC 4.1.2.21
   2-Dehydro-3-deoxy-D-galactonate 6-phosphate <-> Glyceraldehyde 3-phosphate + Pyruvate  (cytosol)
   Genes: C_RS22565 or C_RS18110

6. Tagatose-bisphosphate aldolase (TGBPA), EC 4.1.2.40
   D-Tagatose 1,6-biphosphate <-> Dihydroxyacetone phosphate + Glyceraldehyde 3-phosphate  (cytosol)
   Genes: C_RS18480

7. galactitol-1-phosphate:NAD+ oxidoreductase (GTLPOR)
   Galactitol 1-phosphate + NAD+ <-> L-Tagatose 6-phosphate + NADH  (cytosol)
   Genes: WP_000844230.1 or C_RS12410

8. 3-Ketolactose galactohydrolase (KLGH)
   3-Ketolactose + H2O <-> 3-Keto-beta-D-galactose + beta D-glucose  (cytosol)
   Genes: C_RS02140 or WP_000177874.1

9. b-galactosidase (LACZ), EC 3.2.1.23
   H2O + Lactose -> D-Galactose + D-glucose  (cytosol)
   Genes: (WP_000177874.1 or C_RS02140) or (WP_000177874.1 or C_RS02140)

10. Galactokinase (GALK), EC 2.7.1.6
   ATP + D-Galactose -> ADP + D-galactopyranose 1-phosphate + H+  (cytosol)
   Genes: WP_000053414.1 or C_RS03945

11. Galactose-1-Phosphate Uridylyltransferase (GALT), EC 2.7.7.10, 2.7.7.64
   D-galactopyranose 1-phosphate + H+ + UTP <-> Diphosphate + UDP-D-galactose(2-)  (cytosol)
   Genes: C_RS03950 or WP_000191503.1

12. UDPglucose 4-Epimerase (UDPG4E), EC 5.1.3.2
   UDPglucose <-> UDP-D-galactose(2-)  (cytosol)
   Genes: WP_001265443.1 or C_RS12150 or C_RS03955

13. UDPglucose-Hexose-1-Phosphate Uridylyltransferase (UGLT), EC 2.7.7.12
   D-galactopyranose 1-phosphate + UDPglucose <-> D-Glucose 1-phosphate + UDP-D-galactose(2-)  (cytosol)

14. UTP-Glucose-1-Phosphate Uridylyltransferase (GALU), EC 2.7.7.9
   D-Glucose 1-phosphate + H+ + UTP <-> Diphosphate + UDPglucose  (cytosol)
   Genes: C_RS07955 or C_RS12180 or WP_000718995.1

15. 1,4-Lactone hydroxyacylhydrolase (LHAH)
   1,4-Lactone + H2O <-> 4-Hydroxyacid + H+  (cytosol)
   Genes: WP_000635528.1

Genes: C_RS22570, C_RS21765, C_RS22565, C_RS18110, C_RS00345, WP_000151731.1, C_RS21755, WP_000053414.1, C_RS03945, C_RS03950, WP_000191503.1, C_RS07955, C_RS12180, WP_000718995.1, WP_000844230.1, C_RS12410, C_RS02140, WP_000177874.1, WP_000635528.1, C_RS18480, WP_001265443.1, C_RS12150, C_RS03955